MetaCyc:photorespiration I in an organism or community that the file does not name
Subsystem of Model Exported from COBRA Toolbox (emilpaulitz/PCM), a genome-scale metabolic model of an organism or community that the file does not name. It holds 3 reactions and 14 genes.

- O2, oxygen + Ribulose 1,5-bisphosphate + 3 rubisco carboxylation/oxygenation constraint -> 2 H+, proton + 3-Phosphoglycerate + 2-Phosphoglycolate in the chloroplast. RuBisCO (EC 4.1.1.39), encoded by ((lcl_JAMSHJ010000001.1_prot_KAI5448375.1_8052 or lcl_JAMSHJ010000001.1_prot_KAI5448376.1_8051 or lcl_JAMSHJ010000002.1_prot_KAI5436181.1_3676 or lcl_JAMSHJ010000002.1_prot_KAI5438038.1_5533 or lcl_JAMSHJ010000003.1_prot_KAI5430483.1_6873 or lcl_JAMSHJ010000004.1_prot_KAI5421743.1_7419 or lcl_JAMSHJ010000004.1_prot_KAI5421757.1_7433 or rbcL_GeneID:9073048_ribulose) and At1g67090) or ((lcl_JAMSHJ010000001.1_prot_KAI5448375.1_8052 or lcl_JAMSHJ010000001.1_prot_KAI5448376.1_8051 or lcl_JAMSHJ010000002.1_prot_KAI5436181.1_3676 or lcl_JAMSHJ010000002.1_prot_KAI5438038.1_5533 or lcl_JAMSHJ010000003.1_prot_KAI5430483.1_6873 or lcl_JAMSHJ010000004.1_prot_KAI5421743.1_7419 or lcl_JAMSHJ010000004.1_prot_KAI5421757.1_7433 or rbcL_GeneID:9073048_ribulose) and At5g38410) or ((lcl_JAMSHJ010000001.1_prot_KAI5448375.1_8052 or lcl_JAMSHJ010000001.1_prot_KAI5448376.1_8051 or lcl_JAMSHJ010000002.1_prot_KAI5436181.1_3676 or lcl_JAMSHJ010000002.1_prot_KAI5438038.1_5533 or lcl_JAMSHJ010000003.1_prot_KAI5430483.1_6873 or lcl_JAMSHJ010000004.1_prot_KAI5421743.1_7419 or lcl_JAMSHJ010000004.1_prot_KAI5421757.1_7433 or rbcL_GeneID:9073048_ribulose) and At5g38420) or ((lcl_JAMSHJ010000001.1_prot_KAI5448375.1_8052 or lcl_JAMSHJ010000001.1_prot_KAI5448376.1_8051 or lcl_JAMSHJ010000002.1_prot_KAI5436181.1_3676 or lcl_JAMSHJ010000002.1_prot_KAI5438038.1_5533 or lcl_JAMSHJ010000003.1_prot_KAI5430483.1_6873 or lcl_JAMSHJ010000004.1_prot_KAI5421743.1_7419 or lcl_JAMSHJ010000004.1_prot_KAI5421757.1_7433 or rbcL_GeneID:9073048_ribulose) and At5g38430). KEGG R03140.
- H2O, water + 2-Phosphoglycolate -> Orthophosphate + Glycolate in the chloroplast. 2-phosphoglycolate phosphohydrolase (EC 3.1.3.18), encoded by lcl_JAMSHJ010000003.1_prot_KAI5428363.1_4754 or lcl_JAMSHJ010000003.1_prot_KAI5428364.1_4753.
- Nicotinamide adenine dinucleotide + Glycerate <-> Nicotinamide adenine dinucleotide - reduced + Hydroxypyruvate in the chloroplast. D-glycerate:NAD+ 2-oxidoreductase (EC 1.1.1.26, 1.1.1.29, 1.1.1.81), no gene assigned. Imported from aragem model, gpr from Uniprot

Genes: lcl_JAMSHJ010000003.1_prot_KAI5428363.1_4754, lcl_JAMSHJ010000003.1_prot_KAI5428364.1_4753, lcl_JAMSHJ010000001.1_prot_KAI5448375.1_8052, lcl_JAMSHJ010000001.1_prot_KAI5448376.1_8051, lcl_JAMSHJ010000002.1_prot_KAI5436181.1_3676, lcl_JAMSHJ010000002.1_prot_KAI5438038.1_5533, lcl_JAMSHJ010000003.1_prot_KAI5430483.1_6873, lcl_JAMSHJ010000004.1_prot_KAI5421743.1_7419, lcl_JAMSHJ010000004.1_prot_KAI5421757.1_7433, rbcL_GeneID:9073048_ribulose, At1g67090, At5g38410, At5g38420, At5g38430